AGORA2 Escherichia coli P0304816 5: Histidine metabolism
Organism: Escherichia coli P0304816 5
12 reactions and 9 genes.

reaction | equation | compartment | EC | gene rule | PMID
ATPPRT: ATP phosphoribosyltransferase | ATP + 5-Phospho-alpha-D-ribose 1-diphosphate -> Diphosphate + 1-(5-Phosphoribosyl)-ATP | cytosol | 2.4.2.17 | 1116181.3.2588_1.peg | -
PRATPP: phosphoribosyl-ATP pyrophosphatase | Water + 1-(5-Phosphoribosyl)-ATP -> proton + Diphosphate + 1-(5-Phosphoribosyl)-AMP | cytosol | 3.6.1.31 | 1116181.3.2595_5_4.peg | -
PRAMPC: phosphoribosyl-AMP cyclohydrolase | Water + 1-(5-Phosphoribosyl)-AMP -> 1-(5-Phosphoribosyl)-5-[(5-phosphoribosylamino)methylideneamino]imidazole-4-carboxamide | cytosol | 3.5.4.19 | 1116181.3.2595_5_4.peg | -
PRMICI: 1-(5-phosphoribosyl)-5-[(5-phosphoribosylamino)methylideneamino)imidazole-4-carboxamide isomerase | 1-(5-Phosphoribosyl)-5-[(5-phosphoribosylamino)methylideneamino]imidazole-4-carboxamide <-> 5-[(5-phospho-1-deoxyribulos-1-ylamino)methylideneamino]-1-(5-phosphoribosyl)imidazole-4-carboxamide | cytosol | 5.3.1.16 | 1116181.3.2593_6.peg | -
IG3PS: Imidazole-glycerol-3-phosphate synthase | L-glutamine + 5-[(5-phospho-1-deoxyribulos-1-ylamino)methylideneamino]-1-(5-phosphoribosyl)imidazole-4-carboxamide -> 5-Amino-1-(5-Phospho-D-ribosyl)imidazole-4-carboxamide + D-erythro-1-(Imidazol-4-yl)glycerol 3-phosphate + L-glutamate + proton | cytosol | 2.4.2.- | 1116181.3.2592_7.peg | -
IGPDH: imidazoleglycerol-phosphate dehydratase | D-erythro-1-(Imidazol-4-yl)glycerol 3-phosphate -> Water + 3-(Imidazol-4-yl)-2-oxopropyl phosphate | cytosol | 4.2.1.19 | 1116181.3.2591_11_8.peg | -
HSTPTr: Histidinol-phosphate aminotransferase (EC 2.6.1.9) | 2-Oxoglutarate + L-Histidinol phosphate <-> L-glutamate + 3-(Imidazol-4-yl)-2-oxopropyl phosphate | cytosol | 2.6.1.9 | 1116181.3.2590_9.peg | -
HISTP: histidinol-phosphatase | Water + L-Histidinol phosphate -> L-Histidinol + hydrogenphosphate | cytosol | 3.1.3.15 | 1116181.3.2591_11_8.peg | -
HISTD: histidinol dehydrogenase | Water + L-Histidinol + 2 Nicotinamide adenine dinucleotide -> 3 proton + L-histidine + 2 Nicotinamide adenine dinucleotide - reduced | cytosol | 1.1.1.23 | 1116181.3.2589_15.peg | -
HISTDOX: L-histidinol:NAD+ oxidoreductase | L-Histidinol + Nicotinamide adenine dinucleotide <-> proton + L-Histidinal + Nicotinamide adenine dinucleotide - reduced | cytosol | - | ECP03048165_RS13410 | -
HISTLOX: L-histidinal:NAD+ oxidoreductase | Water + L-Histidinal + Nicotinamide adenine dinucleotide -> 2 proton + L-histidine + Nicotinamide adenine dinucleotide - reduced | cytosol | - | ECP03048165_RS13410 | -
INHINDH: iad[c] amidohydrolase | Water + Indole-3-acetamide -> indole-3-acetate + Ammonium | cytosol | 3.5.1.4 | ECP03048165_RS03510 | -

Genes: 1116181.3.2588_1.peg, 1116181.3.2589_15.peg, ECP03048165_RS13410, 1116181.3.2591_11_8.peg, 1116181.3.2590_9.peg, 1116181.3.2592_7.peg, ECP03048165_RS03510, 1116181.3.2595_5_4.peg, 1116181.3.2593_6.peg